One subsystem of 446043.0 (lanl/friendlyNets), a genome-scale metabolic model of uncultured Lachnospira sp.: 12 reactions and 20 genes.
The model file names no subsystems; reactions are grouped by the subsystem or pathway that their identifiers have in BiGG, VMH, KEGG or MetaCyc, so a group may be only a fragment of its pathway.

reaction | equation | compartment | EC | gene rule | PMID
Maltodextrin glucosidase (maltotriose) | H2O + Amylotriose ⇌ D-Glucose + Maltose | cytosol | 2.4.1.8, 3.2.1.20 | SCJ68490.1 | -
Amylomaltase (maltotetraose) | Maltose + Maltotetraose ⇌ D-Glucose + Maltopentaose | cytosol | 2.4.1.25, 2.4.1.8, 3.2.1.20 | SCJ58384.1 | -
Maltose:phosphate 1-beta-D-glucosyltransferase | Phosphate + Maltose ⇌ beta-D-Glucose 1-phosphate + D-Glucose | cytosol | 2.4.1.8 | SCI99335.1 or SCI98107.1 | -
Amylomaltase (maltopentaose) | Maltose + Maltopentaose ⇌ Maltohexaose + D-Glucose | cytosol | 2.4.1.25, 2.4.1.8, 3.2.1.20 | SCJ58384.1 | -
Amylomaltase (maltotriose) | Maltose + Amylotriose ⇌ D-Glucose + Maltotetraose | cytosol | 2.4.1.25, 2.4.1.8, 3.2.1.20 | SCJ58384.1 | -
alpha,alpha-Trehalose glucohydrolase | TRHL + H2O ⇌ 2 D-Glucose | cytosol | 3.2.1.28 | SCJ04316.1 | -
cellobiose:phosphate alpha-D-glucosyltransferase | Phosphate + CELB ⇌ D-Glucose + Glucose-1-phosphate | cytosol | 2.4.1.20 | SCJ32519.1 | -
ATP:alpha-D-glucose-1-phosphate adenylyltransferase | ATP + Glucose-1-phosphate → ADPglucose + PPi | cytosol | 2.7.7.27 | (SCJ07620.1 or SCJ11976.1 or SCJ11944.1) and SCJ07665.1 | -
CTP:alpha-D-glucose-1-phosphate cytidylyltransferase | CTP + Glucose-1-phosphate → PPi + CDP-glucose | cytosol | 2.7.7.33 | SCJ40280.1 | -
maltose glucohydrolase | Maltose + H2O → 2 D-Glucose | cytosol | 3.2.1.20 | SCJ68490.1 or SCJ13701.1 or SCJ00185.1 | -
Sucrose 6-phosphate fructohydrolase | H2O + 6-Phosphosucrose ⇌ D-glucose-6-phosphate + D-Fructose | cytosol | 3.2.1.26 | SCJ62347.1 | -
cellobiose glucohydrolase | CELB + H2O → 2 D-Glucose | cytosol | 3.2.1.21, 3.2.1.74 | SCJ42264.1 or SCJ70477.1 or SCJ41056.1 or SCJ11385.1 or SCJ88052.1 or SCI86626.1 | -

Subsystem: Starch and sucrose metabolism